Pentose and glucuronate interconversions in Thermotoga thermarum DSM 5069
Subsystem of Path2Models BMID000000140813, a genome-scale metabolic model of Thermotoga thermarum DSM 5069. It holds 13 reactions and 18 genes.
The model assigns no subsystems; reactions are grouped by the KEGG pathway of their KEGG reaction, so a group may be only a fragment of its pathway. Arrows are two-way because the pipeline did not curate directions.

- D-xylulose 5-phosphate(2-) <=> D-ribulose 5-phosphate(2-) in the intracellular. D-Ribulose-5-phosphate 3-epimerase (EC 5.1.3.1), encoded by Theth_1779 or MetaCyc_GHXV_1813_MONOMER.
- L-arabinopyranose <=> L-Ribulose in the intracellular. L-Arabinose aldose-ketose-isomerase (EC 5.3.1.4), encoded by Theth_1129.
- D-xylulose 5-phosphate(2-) <=> L-ribulose 5-phosphate(2-) in the intracellular. L-ribulose-5-phosphate 4-epimerase (EC 5.1.3.4), encoded by Theth_1119 or MetaCyc_GHXV_1148_MONOMER.
- H(+) + D-xylulose 5-phosphate(2-) + ADP <=> ATP + D-Xylulose in the intracellular. ATP:D-xylulose 5-phosphotransferase (EC 2.7.1.17), encoded by Theth_0157 or Theth_1115.
- D-xylose <=> D-Xylulose in the intracellular. D-xylose aldose-ketose-isomerase (EC 5.3.1.5), encoded by Theth_0156.
- D-glucopyranuronate <=> D-fructuronate in the intracellular. D-glucuronate aldose-ketose-isomerase (EC 5.3.1.12), encoded by Theth_0974.
- H(+) + NADH(2-) + D-fructuronate <=> D-mannonate + NAD(+) in the intracellular. D-Mannonate:NAD+ 5-oxidoreductase (EC 1.1.1.57), encoded by Theth_0145.
- H2O + 2-dehydro-3-deoxy-D-gluconate <=> D-mannonate in the intracellular. D-mannonate hydro-lyase (EC 4.2.1.8), encoded by Theth_0144 or MetaCyc_GHXV_148_MONOMER.
- H(+) + NADH(2-) + 3-deoxy-D-glycero-hexo-2,5-diulosonate <=> 2-dehydro-3-deoxy-D-gluconate + NAD(+) in the intracellular. 2-Dehydro-3-deoxy-D-gluconate:NAD+ 5-oxidoreductase (EC 1.1.1.125, 1.1.1.127), encoded by Theth_0433 or MetaCyc_GHXV_446_MONOMER.
- H2O + 2-dehydro-3-deoxy-D-gluconate <=> D-altronate in the intracellular. D-altronate hydro-lyase (2-dehydro-3-deoxy-D-gluconate-forming) (EC 4.2.1.7), encoded by MetaCyc_GHXV_1797_MONOMER.
- H2O + UDP-D-glucose(2-) + 2 NAD(+) <=> 3 H(+) + 2 NADH(2-) + UDP-alpha-D-glucuronate(3-) in the intracellular. UDP-glucose:NAD+ 6-oxidoreductase (EC 1.1.1.22), encoded by MetaCyc_GHXV_2041_MONOMER.
- D-Tagaturonate <=> alpha-D-galacturonate in the intracellular. D-Galacturonate aldose-ketose-isomerase (EC 5.3.1.12), encoded by Theth_0974.
- 5-dehydro-4-deoxy-D-glucuronate <=> 3-deoxy-D-glycero-hexo-2,5-diulosonate in the intracellular. 5-Dehydro-4-deoxy-D-glucuronate ketol-isomerase (EC 5.3.1.17), encoded by Theth_0398 or MetaCyc_GHXV_406_MONOMER.